Clostridium_innocuum_HFG2 (aitorres2/Analysis-of-Metabolic-Interactions-in-a-Synthetic-Consortium-Including-Butyrogenic-Gut-Microbes): isopropanol biosynthesis (engineered)
Organism: [Clostridium] innocuum
3 reactions and 5 genes.

1. Acetyl-CoA:acetyl-CoA C-acetyltransferase, EC 2.3.1.16, 2.3.1.9
   2 Acetyl-CoA <-> CoA + Acetoacetyl-CoA  (cytosol)
   Genes: contig_5_39092_40297 or contig_5_40509_41696

2. butanoyl-CoA:acetyl-CoA C-butanoyltransferase, EC 2.3.1.9, 2.3.1.16
   Acetyl-CoA + Butyryl-CoA <-> CoA + 3-Oxohexanoyl-CoA  (cytosol)
   Genes: contig_5_40512_41693 or contig_5_39095_40291

3. pyruvate ferredoxin oxidoreductase, EC 1.2.7.1
   H+ + CO2 + Acetyl-CoA + 2 Reducedferredoxin <-> Pyruvate + CoA + 2 Oxidizedferredoxin  (cytosol)
   Genes: contig_9_193932_190459

Genes: contig_5_39092_40297, contig_5_40509_41696, contig_5_40512_41693, contig_5_39095_40291, contig_9_193932_190459